Histidine metabolism in Listeria monocytogenes serotype 4b (strain F2365)
Subsystem of Path2Models BMID000000140507, a genome-scale metabolic model of Listeria monocytogenes serotype 4b (strain F2365). It holds 11 reactions and 12 genes.
The model assigns no subsystems; reactions are grouped by the KEGG pathway of their KEGG reaction, so a group may be only a fragment of its pathway. Arrows are two-way because the pipeline did not curate directions.

reaction | equation | compartment | EC | gene rule | PMID
1-(5-phospho-D-ribosyl)-ATP:diphosphate phospho-alpha-D-ribosyl-transferase | ATP + 5-phosphoribosyl diphosphate <-> diphosphate(3-) + 1-(5-phospho-D-ribosyl)-ATP | intracellular | 2.4.2.17 | LMOf2365_0597 or LMOf2365_0598 | -
Phosphoribosyl-ATP pyrophosphohydrolase | H(+) + diphosphate(3-) + 1-(5-phosphoribosyl)-5'-AMP <-> 1-(5-phospho-D-ribosyl)-ATP + H2O | intracellular | 3.6.1.31 | LMOf2365_0590 | -
5-Amino-2-oxopentanoate:2-oxoglutarate aminotransferase | 3-(imidazol-4-yl)-2-oxopropyl phosphate(2-) + L-glutamate <-> L-histidinol phosphate(1-) + 2-oxoglutarate | intracellular | 2.6.1.9 | LMOf2365_1954 | -
L-Histidinol-phosphate phosphohydrolase | L-histidinol(1+) + phosphate <-> L-histidinol phosphate(1-) + H2O | intracellular | 3.1.3.15 | LMOf2365_0599 | -
D-erythro-1-(Imidazol-4-yl)glycerol 3-phosphate hydro-lyase | 3-(imidazol-4-yl)-2-oxopropyl phosphate(2-) + H2O <-> D-erythro-1-(imidazol-4-yl)glycerol 3-phosphate(2-) | intracellular | 4.2.1.19 | LMOf2365_0595 | -
R04558 | H(+) + D-erythro-1-(imidazol-4-yl)glycerol 3-phosphate(2-) + 5-amino-1-(5-phospho-D-ribosyl)imidazole-4-carboxamide(2-) + L-glutamate <-> 5-[(5-phospho-1-deoxy-D-ribulos-1-ylimino)methylamino]-1-(5-phospho-D-ribosyl)imidazole-4-carboxamide + L-glutamine zwitterion | intracellular | 2.4.2.-, 4.1.3.- | LMOf2365_0592 or LMOf2365_0594 | -
N-(5'-Phospho-D-ribosylformimino)-5-amino-1- (5''-phospho-D-ribosyl)-4-imidazolecarboxamide ketol-isomerase | 1-(5-phospho-D-ribosyl)-5-[(5-phospho-D-ribosylamino)methylideneamino]imidazole-4-carboxamide(4-) <-> 5-[(5-phospho-1-deoxy-D-ribulos-1-ylimino)methylamino]-1-(5-phospho-D-ribosyl)imidazole-4-carboxamide | intracellular | 5.3.1.16 | LMOf2365_0593 | -
1-(5-phospho-D-ribosyl)-AMP 1,6-hydrolase | 1-(5-phospho-D-ribosyl)-5-[(5-phospho-D-ribosylamino)methylideneamino]imidazole-4-carboxamide(4-) <-> 1-(5-phosphoribosyl)-5'-AMP + H2O | intracellular | 3.5.4.19 | LMOf2365_0591 | -
S-adenosyl-L-methionine:L-histidine N-methyltransferase | H(+) + S-adenosyl-L-homocysteine + N(pros)-methyl-L-histidine <-> L-histidine zwitterion + S-adenosyl-L-methionine | intracellular | 2.1.1.- | LMOf2365_1727 | -
L-histidinal:NAD+ oxidoreductase | H2O + L-histidinal + NAD(+) <-> 2 H(+) + NADH(2-) + L-histidine zwitterion | intracellular | 1.1.1.23 | LMOf2365_0596 | -
L-Histidinol:NAD+ oxidoreductase | H(+) + NADH(2-) + L-histidinal <-> L-histidinol(1+) + NAD(+) | intracellular | 1.1.1.23 | LMOf2365_0596 | -